filtered-Reactions.tbl (DriesClose/Validation-PaRMMoSaHN): guanine and guanosine salvage II
Organism: an organism or community that the file does not name
7 reactions and 4 genes.

1. AMP:diphosphate phospho-D-ribosyltransferase, EC 2.4.2.7
   PRPP + Adenine => PPi + H+ + AMP  (cytosol)
   Genes: KDHFCO_00090 or KDHFCO_03220 or KDHFCO_05205
   KEGG R00190; MetaNetX MNXR95482

2. IMP:diphosphate phospho-D-ribosyltransferase, EC 2.4.2.8
   PRPP + HYXN => PPi + H+ + IMP  (cytosol)
   Genes: KDHFCO_00090 or KDHFCO_05205
   KEGG R01132; MetaNetX MNXR100752

3. GMP:diphosphate 5-phospho-alpha-D-ribosyltransferase, EC 2.4.2.7
   PRPP + Guanine => PPi + H+ + GMP  (cytosol)
   Genes: KDHFCO_00090 or KDHFCO_03220 or KDHFCO_05205 or KDHFCO_07060
   KEGG R01229; MetaNetX MNXR100409

4. XMP:pyrophosphate phosphoribosyltransferase, EC 2.4.2.22
   PRPP + XAN => PPi + H+ + XMP  (cytosol)
   Genes: KDHFCO_00090 or KDHFCO_05205 or KDHFCO_07060
   KEGG R02142; MetaNetX MNXR105243

5. 6-thioinosine 5'-monophosphate:diphosphate phospho-D-ribosyltransferase, EC 2.4.2.8
   PRPP + Mercaptopurine <=> PPi + 6-Thioinosine 5'-monophosphate  (cytosol)
   Genes: KDHFCO_00090 or KDHFCO_05205
   KEGG R08237; MetaNetX MNXR95099

6. 6-methylthiopurine 5'-monophosphate ribonucleotide:diphosphate phospho-D-ribosyltransferase, EC 2.4.2.8
   PRPP + 6-Methylmercaptopurine => PPi + 6-Methylthioinosine-5'-monophosphate  (cytosol)
   Genes: KDHFCO_00090 or KDHFCO_05205
   KEGG R08238; MetaNetX MNXR111796

7. 6-thioguanosine monophosphate:diphosphate phospho-D-ribosyltransferase, EC 2.4.2.8
   PRPP + Thioguanine <=> PPi + 6-Thioguanosine monophosphate  (cytosol)
   Genes: KDHFCO_00090 or KDHFCO_05205
   KEGG R08245; MetaNetX MNXR104799

Genes: KDHFCO_00090, KDHFCO_03220, KDHFCO_05205, KDHFCO_07060